One subsystem of target_model_Cluster19_t1pks (kaist-sbml/gem), a genome-scale metabolic model of an organism or community that the file does not name: 16 reactions and 77 genes.

1. ATP synthase (four protons for one ATP), EC 3.6.3.14
   Phosphate [cytoplasm] + ADP [cytoplasm] + 4 H+ [extracellular] <=> H2O [cytoplasm] + 3 H+ [cytoplasm] + ATP [cytoplasm]
   Genes: (SAP1_RS15055 and SAP1_RS15050 and SAP1_RS15045 and SAP1_RS15040 and SAP1_RS15035 and SAP1_RS15030 and SAP1_RS15025 and SAP1_RS15020 and SAP1_RS15015) or (SAP1_RS15050 and SAP1_RS15045 and SAP1_RS15040 and SAP1_RS15035 and SAP1_RS15030 and SAP1_RS15025 and SAP1_RS15020 and SAP1_RS15015)

2. NAD transhydrogenase, EC 1.6.1.1, 1.6.1.2, 1.6.1.3
   NADPH + NAD+ => NADP+ + NADH  (cytoplasm)
   Genes: SAP1_RS02525 and SAP1_RS02530

3. nitrite Reductase (NADH), EC 1.7.1.15, 1.7.1.4
   5 H+ + 3 NADH + Nitrite => 2 H2O + Ammonium + 3 NAD+  (cytoplasm)
   Genes: SAP1_RS29285 and SAP1_RS29280

4. polyphosphate kinase
   Diphosphate + ATP <=> Inorganic triphosphate + ADP  (cytoplasm)
   Genes: SAP1_RS21050

5. NAD(P) transhydrogenase, EC 1.6.1.1
   NADP+ [cytoplasm] + 2 H+ [extracellular] + NADH [cytoplasm] => 2 H+ [cytoplasm] + NADPH [cytoplasm] + NAD+ [cytoplasm]
   Genes: SAP1_RS02525 and SAP1_RS02530

6. thioredoxin reductase (NADPH), EC 1.6.4.5, 1.8.1.9
   NADPH + Oxidized thioredoxin + H+ => Reduced thioredoxin + NADP+  (cytoplasm)
   Genes: SAP1_RS22330 or SAP1_RS37315 or (SAP1_RS37830 and SAP1_RS22330 and SAP1_RS37315) or SAP1_RS22335 or SAP1_RS14660 or SAP1_RS22335 or SAP1_RS14660

7. cytochrome bc1c complex (reductase, menaquinol: 2 protons)
   Menaquinol 9 [cytoplasm] + 2 Ferricytochrome c [cytoplasm] + 6 H+ [cytoplasm] => 6 H+ [extracellular] + Menaquinone 9 [cytoplasm] + 2 Ferrocytochrome c [cytoplasm]
   Genes: (SAP1_RS31260 and SAP1_RS31255 and SAP1_RS31265) or SAP1_RS31265

8. cytochrome aa3 oxidase (2 protons)
   0.5 O2 + 2 Ferrocytochrome c => 2 Ferricytochrome c + H2O  (cytoplasm)
   Genes: (SAP1_RS32580 and SAP1_RS31225 and SAP1_RS31230 and SAP1_RS33695) or (SAP1_RS32600 and SAP1_RS31250 and SAP1_RS31230 and SAP1_RS33695)

9. glycerol-3-phosphate dehydrogenase (menaquinone-9)
   Glycerol 3-phosphate + Menaquinone 9 => Dihydroxyacetone phosphate + Menaquinol 9  (cytoplasm)
   Genes: SAP1_RS34325 or SAP1_RS25885 or SAP1_RS34325 or SAP1_RS25885

10. cytochrome oxidase bd (menaquinol-9: 2 protons)
   Menaquinol 9 [cytoplasm] + 0.5 O2 [cytoplasm] + 2 H+ [cytoplasm] => H2O [cytoplasm] + Menaquinone 9 [cytoplasm] + 2 H+ [extracellular]
   Genes: SAP1_RS22105 and SAP1_RS22100

11. L-Lactate dehydrogenase (menaquinone)
   Menaquinone 9 + L-Lactate => Menaquinol 9 + Pyruvate  (cytoplasm)
   Genes: SAP1_RS38525

12. fumarate reductase (menaquione-9)
   Fumarate + Menaquinol 9 => Menaquinone 9 + Succinate  (cytoplasm)
   Genes: SAP1_RS37635 and SAP1_RS17635 and SAP1_RS16530 and SAP1_RS37630 and SAP1_RS37625

13. NADH dehydrogenase (menaquinone-9 & 0 protons)
   H+ + NADH + Menaquinone 9 => Menaquinol 9 + NAD+  (cytoplasm)
   Genes: SAP1_RS21275 or SAP1_RS18300 or SAP1_RS10010 or SAP1_RS21275 or SAP1_RS18300 or SAP1_RS10010 or SAP1_RS04530 or SAP1_RS02665

14. NADH dehydrogenase (menaquinone-9 & 3 protons)
   4 H+ [cytoplasm] + Menaquinone 9 [cytoplasm] + NADH [cytoplasm] => Menaquinol 9 [cytoplasm] + 3 H+ [extracellular] + NAD+ [cytoplasm]
   Genes: SAP1_RS25040 or (SAP1_RS25055 and SAP1_RS24235 and SAP1_RS25050 and SAP1_RS25270 and SAP1_RS25045) or (SAP1_RS25055 and SAP1_RS24235 and SAP1_RS25060 and SAP1_RS25065 and SAP1_RS09710) or (SAP1_RS25070 and SAP1_RS25280 and SAP1_RS25075 and SAP1_RS25065 and SAP1_RS09710) or (SAP1_RS25080 and SAP1_RS25280 and SAP1_RS25075) or (SAP1_RS25085 and SAP1_RS25285) or (SAP1_RS25090 and SAP1_RS25290) or (SAP1_RS25095 and SAP1_RS25300 and SAP1_RS25295) or SAP1_RS25095 or SAP1_RS25300 or (SAP1_RS25105 and SAP1_RS25310 and SAP1_RS25100 and SAP1_RS25305) or SAP1_RS25105 or SAP1_RS25310

15. succinate dehydrogenase (menaquione-9)
   Menaquinone 9 [cytoplasm] + 2 H+ [extracellular] + Succinate [cytoplasm] => Menaquinol 9 [cytoplasm] + 2 H+ [cytoplasm] + Fumarate [cytoplasm]
   Genes: SAP1_RS24285 or SAP1_RS17635 or SAP1_RS16530 or SAP1_RS37630 or (SAP1_RS17640 and SAP1_RS24285 and SAP1_RS17635 and SAP1_RS16530 and SAP1_RS37630) or (SAP1_RS17630 and SAP1_RS17625 and SAP1_RS16535)

16. pyruvate oxidase
   FAD + H2O + Pyruvate => Acetate + CO2 + FADH2  (cytoplasm)
   Genes: SAP1_RS09630 or SAP1_RS05295 or SAP1_RS10960 or SAP1_RS10705 or SAP1_RS14280

Subsystem: Oxidative Phosphorylation